One subsystem of AGORA2 Escherichia coli 96 0427, a genome-scale metabolic model of Escherichia coli 96 0427, version 2.01: 15 reactions and 22 genes.

1. 4-amino-5-hydroxymethyl-2-methylpyrimidine synthetase
   5-amino-1-(5-phospho-D-ribosyl)imidazole + H2O => 4-Amino-5-hydroxymethyl-2-methylpyrimidine + glycolaldehyde + 0.5 O2 + phosphate  (cytosol)
   Genes: BB96_RS02020
   MetaNetX MNXR80464

2. hydroxymethylpyrimidine kinase (ATP), EC 2.7.1.49
   4-Amino-5-hydroxymethyl-2-methylpyrimidine + ATP => 4-Amino-2-methyl-5-phosphomethylpyrimidine + ADP + H+  (cytosol)
   Genes: BB96_RS11580
   MetaNetX MNXR2985

3. phosphomethylpyrimidine kinase, EC 2.7.4.7
   4-Amino-2-methyl-5-phosphomethylpyrimidine + ATP => 2-Methyl-4-amino-5-hydroxymethylpyrimidine diphosphate + ADP  (cytosol)
   Genes: 1005411.3.2787_18.peg
   MetaNetX MNXR69768

4. thiamine-phosphate diphosphorylase, EC 2.5.1.3
   2-Methyl-4-amino-5-hydroxymethylpyrimidine diphosphate + 4-Methyl-5-(2-phosphoethyl)-thiazole + H+ => Diphosphate + Thiamin monophosphate  (cytosol)
   Genes: BB96_RS02025
   MetaNetX MNXR55960

5. Thiamin Phosphatase, EC 3.1.3.1, 3.1.3.100, 3.1.3.2
   H2O + Thiamin monophosphate => phosphate + Thiamin  (cytosol)
   Genes: WP_001302045.1
   KEGG R02135; MetaNetX MNXR104823

6. thiamine kinase, EC 2.7.1.89
   ATP + Thiamin => ADP + H+ + Thiamin monophosphate  (cytosol)
   Genes: BB96_RS17775 or WP_001116570.1

7. thiamine-phosphate kinase, EC 2.7.4.16
   ATP + Thiamin monophosphate => ADP + Thiamine diphosphate  (cytosol)
   Genes: WP_000742111.1 or BB96_RS22080

8. Thiamine-phosphate diphosphorylase
   2-Methyl-4-amino-5-hydroxymethylpyrimidine diphosphate + 4-Methyl-5-[2-(phosphonooxy)ethyl]-1,3-thiazole-2-carboxylate + 2 H+ <=> CO2 + Diphosphate + Thiamin monophosphate  (cytosol)
   Genes: 1005411.3.4888_5.peg

9. thiaminase, EC 3.5.99.2
   H2O + Thiamin => 4-Amino-5-hydroxymethyl-2-methylpyrimidine + 4-Methyl-5-(2-hydroxyethyl)-thiazole + H+  (cytosol)
   Genes: BB96_RS20900 or WP_001237072.1
   MetaNetX MNXR5106

10. hydroxyethylthiazole kinase, EC 2.7.1.50
   4-Methyl-5-(2-hydroxyethyl)-thiazole + ATP => 4-Methyl-5-(2-phosphoethyl)-thiazole + ADP + H+  (cytosol)
   Genes: BB96_RS11575 or WP_001195634.1
   MetaNetX MNXR2946

11. 4-amino-2-methyl-5-phosphomethylpyrimidine synthetase
   5-amino-1-(5-phospho-D-ribosyl)imidazole + H2O + NAD+ => 4-Amino-2-methyl-5-phosphomethylpyrimidine + 2 Formate + 3 H+ + NADH  (cytosol)
   MetaNetX MNXR68362

12. 4-amino-2-methyl-5-phosphomethylpyrimidine synthetase
   5-amino-1-(5-phospho-D-ribosyl)imidazole + S-Adenosyl-L-methionine => 4-Amino-2-methyl-5-phosphomethylpyrimidine + carbon monoxide + 5-Deoxyadenosine + Formate + 2 H+ + L-methionine  (cytosol)
   Genes: 1005411.3.4889_16.peg

13. tRNA uracil 4-sulfurtransferase
   Adenylyl-[ThiS protein] + S-sulfanylcysteine-[IscS protein] + NADPH <=> AMP + HS-[IscS protein] + NADP+ + Thiocarboxy-[ThiS protein]  (cytosol)
   Genes: 1005411.3.556_15.peg

14. Thiazole synthase
   1-deoxy-D-xylulose 5-phosphate + Iminoglycine + Thiocarboxy-[ThiS protein] <=> 2-[(2R,5Z)-2-Carboxy-4-methylthiazol-5(2H)-ylidene]ethyl phosphate + 2 H2O + H+ + [ThiS protein]  (cytosol)
   Genes: 1005411.3.4885.peg

15. thiazole phosphate synthesis
   ATP + L-cysteine + 1-deoxy-D-xylulose 5-phosphate + L-tyrosine => 4-Hydroxy-benzyl alcohol + 4-Methyl-5-(2-phosphoethyl)-thiazole + L-alanine + AMP + CO2 + H2O + H+ + Diphosphate  (cytosol)
   Genes: unknown gene and WP_000144581.1 and unknown gene and BB96_RS02030 and (WP_001166238.1 or BB96_RS02035) and BB96_RS02040
   MetaNetX MNXR69971

Genes: BB96_RS02020, 1005411.3.4889_16.peg, 1005411.3.4885.peg, BB96_RS11575, WP_001195634.1, BB96_RS11580, 1005411.3.2787_18.peg, 1005411.3.556_15.peg, WP_001302045.1, WP_000144581.1, BB96_RS02030, WP_001166238.1, BB96_RS02035, BB96_RS02040, BB96_RS17775, WP_001116570.1, BB96_RS20900, WP_001237072.1, WP_000742111.1, BB96_RS22080, BB96_RS02025, 1005411.3.4888_5.peg

Subsystem: Thiamine metabolism